# Vitamin B6 metabolism - Nocardia farcinica NCTC11134
KEGG pathway nfr00750
Organism: Nocardia farcinica NCTC11134 (Prokaryotes > Bacteria > Actinomycetota > Nocardia)
Derived from the reference map by orthology, which does not show that the pathway is active here.
Only part of this genome's gene assignments is listed here.
Class: Metabolism > Metabolism of cofactors and vitamins

Reactions:
2-Oxo-3-hydroxy-4-phosphobutanoate <=> O-Phospho-4-hydroxy-L-threonine. O-Phospho-4-hydroxy-L-threonine + 2-Oxoglutarate <=> 2-Oxo-3-hydroxy-4-phosphobutanoate + L-Glutamate (R05085, EC 2.6.1.52). Catalysed by phosphoserine aminotransferase: serC (ERS450000_03454).
Pyridoxine phosphate => Pyridoxal phosphate. Pyridoxine phosphate + Oxygen <=> Hydrogen peroxide + Pyridoxal phosphate (R00278, EC 1.4.3.5). Catalysed by pyridoxamine 5'-phosphate oxidase: pdxH (ERS450000_03450).
D-Ribose 5-phosphate + D-Glyceraldehyde 3-phosphate + L-Glutamine => Pyridoxal phosphate. D-Ribose 5-phosphate + D-Glyceraldehyde 3-phosphate + L-Glutamine <=> Pyridoxal phosphate + L-Glutamate + 3 H2O + Orthophosphate (R10089, EC 4.3.3.6). Catalysed by pyridoxal 5'-phosphate synthase pdxS subunit: pdxS (ERS450000_00347); pyridoxal 5'-phosphate synthase pdxT subunit: pdxT (ERS450000_00349).
O-Phospho-4-hydroxy-L-threonine => 4-Hydroxy-L-threonine. O-Phospho-4-hydroxy-L-threonine + H2O <=> 4-Hydroxy-L-threonine + Orthophosphate (R05086, EC 4.2.3.1). Catalysed by threonine synthase: thrC (ERS450000_03062).
Pyridoxine <=> Pyridoxal. Pyridoxine + NADP+ <=> Pyridoxal + NADPH + H+ (R01708, EC 1.1.1.65). Catalysed by pyridoxine 4-dehydrogenase: ydbC_1 (ERS450000_00718), ydbC_2 (ERS450000_01133), ydbC_3 (ERS450000_03918).
Pyridoxine <=> Pyridoxal. Pyridoxine + Oxygen <=> Pyridoxal + Hydrogen peroxide (R01711, EC 1.4.3.5). Catalysed by pyridoxamine 5'-phosphate oxidase: pdxH.
Pyridoxamine phosphate => Pyridoxal phosphate. Pyridoxamine phosphate + H2O + Oxygen <=> Pyridoxal phosphate + Ammonia + Hydrogen peroxide (R00277, EC 1.4.3.5). Catalysed by pyridoxamine 5'-phosphate oxidase: pdxH.
Pyridoxamine <=> Pyridoxal. Pyridoxamine + H2O + Oxygen <=> Pyridoxal + Ammonia + Hydrogen peroxide (R01710, EC 1.4.3.5). Catalysed by pyridoxamine 5'-phosphate oxidase: pdxH.

Modules complete in this genome:
Pyridoxal phosphate biosynthesis, R5P + glyceraldehyde-3P + glutamine => pyridoxal-P (M00916)
